Scerevisiae_iND750 (cnapy-org/metabolic-pathway-maps): Transport, Mitochondrial
Organism: an organism or community that the file does not name
99 reactions.
The model file names no subsystems; reactions are grouped by the subsystem or pathway that their identifiers have in BiGG, VMH, KEGG or MetaCyc, so a group may be only a fragment of its pathway.

- 2-Methylcitrate [cytosol] <=> 2-Methylcitrate [mitochondria]. _2-methylcitrate mitochondrial transport via diffusion, no gene assigned.
- Dihydroxyacetone phosphate [mitochondria] => Dihydroxyacetone phosphate [cytosol]. dihydroxyacetone phosphate transport, mitochondrial, no gene assigned.
- hydroxide ion [mitochondria] + Phosphate [cytosol] <=> hydroxide ion [cytosol] + Phosphate [mitochondria]. phosphate transport via hydroxide ion symport, mitochondrial, no gene assigned.
- H+ [cytosol] + L-Tryptophan [cytosol] <=> H+ [mitochondria] + L-Tryptophan [mitochondria]. tryptophan mitochondrial transport via proton symport, no gene assigned.
- 5,10-Methylenetetrahydrofolate [cytosol] <=> 5,10-Methylenetetrahydrofolate [mitochondria]. _5,10-Methylenetetrahydrofolate transport, diffusion, mitochondrial, no gene assigned.
- H+ [cytosol] + L-Serine [cytosol] <=> H+ [mitochondria] + L-Serine [mitochondria]. serine mitochondrial transport via proton symport, no gene assigned.
- 2-Dehydropantoate [cytosol] <=> 2-Dehydropantoate [mitochondria]. _2-Dehydropantoate mitochondrial transport, no gene assigned.
- 3-(4-Hydroxyphenyl)pyruvate [cytosol] + H+ [cytosol] <=> 3-(4-Hydroxyphenyl)pyruvate [mitochondria] + H+ [mitochondria]. _3-(4-hydroxyphenyl)pyruvate mitochondrial transport via proton symport, no gene assigned.
- Octadecanoyl-ACP (n-C18:0ACP) [mitochondria] => Octadecanoyl-ACP (n-C18:0ACP) [cytosol]. fatty-acyl-ACP mitochondrial transport, no gene assigned.
- Citrate [cytosol] + Isocitrate [mitochondria] <=> Citrate [mitochondria] + Isocitrate [cytosol]. citrate transport, mitochondrial, no gene assigned.
- Citrate [cytosol] + Phosphoenolpyruvate [mitochondria] <=> Citrate [mitochondria] + Phosphoenolpyruvate [cytosol]. citrate transport, mitochondrial, no gene assigned.
- Citrate [cytosol] + L-Malate [mitochondria] <=> Citrate [mitochondria] + L-Malate [cytosol]. citrate transport, mitochondrial, no gene assigned.
- L-Malate [cytosol] + Succinate [mitochondria] <=> L-Malate [mitochondria] + Succinate [cytosol]. dicarboxylate transport, mitochondrial, no gene assigned.
- L-Malate [cytosol] + Phosphate [mitochondria] <=> L-Malate [mitochondria] + Phosphate [cytosol]. malate transport, mitochondrial, no gene assigned.
- Fumarate [mitochondria] + Succinate [cytosol] => Fumarate [cytosol] + Succinate [mitochondria]. succinate-fumarate transport, mitochondrial, no gene assigned.
- FADH2 [mitochondria] + Fumarate [cytosol] => FAD [mitochondria] + Succinate [cytosol]. fumarate reductase, cytosolic/mitochondrial (EC 1.3.5.1, 1.3.99.1), no gene assigned.
- Phosphate [mitochondria] + Succinate [cytosol] => Phosphate [cytosol] + Succinate [mitochondria]. succinate transport, mitochondrial, no gene assigned.
- L-Carnitine [mitochondria] => L-Carnitine [cytosol]. L-carnitine transport out of mitochondria via diffusion, no gene assigned.
- CO2 [cytosol] <=> CO2 [mitochondria]. CO2 transport (diffusion), mitochondrial, no gene assigned.
- D-Erythrose 4-phosphate [cytosol] <=> D-Erythrose 4-phosphate [mitochondria]. D-erythrose 4-phosphate mtiochondrial transport via diffusion, no gene assigned.
- H+ [cytosol] + Pyruvate [cytosol] <=> H+ [mitochondria] + Pyruvate [mitochondria]. pyruvate mitochondrial transport via proton symport, no gene assigned.
- 2-Oxoadipate [mitochondria] => 2-Oxoadipate [cytosol]. _2-oxoadipate transport out of mitochondria via diffusion, no gene assigned.
- L-Glutamate [cytosol] + H+ [cytosol] <=> L-Glutamate [mitochondria] + H+ [mitochondria]. L-glutamate reversible transport via proton symport, mitochondrial, no gene assigned.
- CMP [cytosol] <=> CMP [mitochondria]. CMP transport, diffusion, mitochondrial, no gene assigned.
- 2-Dehydro-3-deoxy-D-arabino-heptonate 7-phosphate [cytosol] <=> 2-Dehydro-3-deoxy-D-arabino-heptonate 7-phosphate [mitochondria]. _2-Dehydro-3-deoxy-D-arabino-heptonate7-phohsphate mitochondrial transport via diffusion, no gene assigned.
- H+ [mitochondria] + L-Phenylalanine [mitochondria] <=> H+ [cytosol] + L-Phenylalanine [cytosol]. Phenylalanine mitochondrial transport via proton symport, no gene assigned.
- ADP [cytosol] + ATP [mitochondria] + H+ [cytosol] => ADP [mitochondria] + ATP [cytosol] + H+ [mitochondria]. ADP/ATP transporter, mitochondrial, no gene assigned.
- 5,6,7,8-Tetrahydrofolate [cytosol] <=> 5,6,7,8-Tetrahydrofolate [mitochondria]. _5,6,7,8-Tetrahydrofolate transport, diffusion, mitochondrial, no gene assigned.
- FAD [cytosol] + FMN [mitochondria] => FAD [mitochondria] + FMN [cytosol]. FAD/FMN antiport, no gene assigned.
- Dihydropteroate [cytosol] <=> Dihydropteroate [mitochondria]. Dihydropteroate mitochondrial transport via diffusion, no gene assigned.
- Pantetheine 4'-phosphate [cytosol] <=> Pantetheine 4'-phosphate [mitochondria]. panthetheine 4'-phosphate reversible mitochondrial transport, no gene assigned.
- Palmitoyl-ACP (n-C16:0ACP) [mitochondria] => Palmitoyl-ACP (n-C16:0ACP) [cytosol]. fatty-acyl-ACP mitochondrial transport, no gene assigned.
- 2-Oxoglutarate [mitochondria] + Oxaloglutarate [cytosol] <=> 2-Oxoglutarate [cytosol] + Oxaloglutarate [mitochondria]. _2-oxodicarboylate transporter, mitochondrial, no gene assigned.
- 3-Carboxy-3-hydroxy-4-methylpentanoate [cytosol] <=> 3-Carboxy-3-hydroxy-4-methylpentanoate [mitochondria]. _2-Isopropylmalate transport, diffusion, mitochondrial, no gene assigned.
- Adenosine 3',5'-bisphosphate [cytosol] <=> Adenosine 3',5'-bisphosphate [mitochondria]. Adenosine 3',5'-bisphosphate mitochondrial transport, no gene assigned.
- cis-hexadec-9-enoyl-[acyl-carrier protein] (n-C16:1) [mitochondria] => cis-hexadec-9-enoyl-[acyl-carrier protein] (n-C16:1) [cytosol]. fatty-acyl-ACP mitochondrial transport, no gene assigned.
- H2O [cytosol] <=> H2O [mitochondria]. H2O transport, mitochondrial, no gene assigned.
- H+ [cytosol] + L-Threonine [cytosol] <=> H+ [mitochondria] + L-Threonine [mitochondria]. threonine mitochondrial transport via proton symport, no gene assigned.
- 3-Carboxy-4-methyl-2-oxopentanoate [cytosol] <=> 3-Carboxy-4-methyl-2-oxopentanoate [mitochondria]. _3-Carboxy-4-methyl-2-oxopentanoate transport, diffusion, mitochondrial, no gene assigned.
- Guanosine [cytosol] + H+ [cytosol] <=> Guanosine [mitochondria] + H+ [mitochondria]. guanosine mitochondrial transport via proton symport, no gene assigned.
- H+ [cytosol] + NMN [cytosol] <=> H+ [mitochondria] + NMN [mitochondria]. NMN mitochondrial transport via proton symport, no gene assigned.
- L-Aspartate [cytosol] + H+ [cytosol] <=> L-Aspartate [mitochondria] + H+ [mitochondria]. aspartate mitochondrial transport via proton symport, no gene assigned.
- O2 [cytosol] <=> O2 [mitochondria]. O2 transport (diffusion), no gene assigned.
- Formate [mitochondria] => Formate [cytosol]. formate mitochondrial transport, no gene assigned.
- cis-tetradec-7-enoyl-[acyl-carrier protein] (n-C14:1) [mitochondria] => cis-tetradec-7-enoyl-[acyl-carrier protein] (n-C14:1) [cytosol]. fatty-acyl-ACP mitochondrial transport, no gene assigned.
- H+ [cytosol] + Oxaloacetate [cytosol] <=> H+ [mitochondria] + Oxaloacetate [mitochondria]. oxaloacetate transport, mitochondrial, no gene assigned.
- Quinolinate [cytosol] <=> Quinolinate [mitochondria]. Quinolinate reversible mitochondrial transport, no gene assigned.
- Dodecanoyl-ACP (n-C12:0ACP) [mitochondria] => Dodecanoyl-ACP (n-C12:0ACP) [cytosol]. fatty-acyl-ACP mitochondrial transport, no gene assigned.
- Riboflavin [cytosol] <=> Riboflavin [mitochondria]. Riboflavin reversible mitochondrial transport, no gene assigned.
- H+ [cytosol] + Phosphate [cytosol] <=> H+ [mitochondria] + Phosphate [mitochondria]. phosphate transporter, mitochondrial, no gene assigned.
- 4-Hydroxybenzoate [cytosol] <=> 4-Hydroxybenzoate [mitochondria]. _4-Hydroxybenzoate mitochondrial transport, no gene assigned.
- L-Glutamate [cytosol] + hydroxide ion [mitochondria] => L-Glutamate [mitochondria] + hydroxide ion [cytosol]. L-glutamate transport into mitochondria via hydroxide ion antiport, no gene assigned.
- 4-Aminobutanoate [cytosol] <=> 4-Aminobutanoate [mitochondria]. _4-aminobutanoate mitochondrial transport via diffusion, no gene assigned.
- L-erythro-4-Hydroxyglutamate [cytosol] <=> L-erythro-4-Hydroxyglutamate [mitochondria]. L-erythro-4-hydroxyglutamate mitochondrial transport via diffusion, no gene assigned.
- L-Asparagine [cytosol] + H+ [cytosol] <=> L-Asparagine [mitochondria] + H+ [mitochondria]. asparagine mitochondrial transport via proton transport, no gene assigned.
- H+ [cytosol] + L-Lysine [cytosol] <=> H+ [mitochondria] + L-Lysine [mitochondria]. Lysine mitochondrial transport via proton symport, no gene assigned.
- Hydroxymethylglutaryl-CoA [cytosol] <=> Hydroxymethylglutaryl-CoA [mitochondria]. Hydroxymethylglutaryl-CoA reversible mitochondrial transport, no gene assigned.
- Ethanol [cytosol] <=> Ethanol [mitochondria]. ethanol transport to mitochondria (diffusion), no gene assigned.
- Glycerol 3-phosphate [cytosol] => Glycerol 3-phosphate [mitochondria]. glycerol-3-phosphate shuttle, no gene assigned.
- (S)-3-Methyl-2-oxopentanoate [cytosol] <=> (S)-3-Methyl-2-oxopentanoate [mitochondria]. _3-Methyl-2-oxopentanoate transport, diffusion, mitochondrial, no gene assigned.
- L-Arginine [cytosol] + H+ [cytosol] <=> L-Arginine [mitochondria] + H+ [mitochondria]. arginine mitochondrial transport via proton symport, no gene assigned.
- trans-4-Hydroxy-L-proline [cytosol] <=> trans-4-Hydroxy-L-proline [mitochondria]. trans-4-hydroxy-L-proline mitochondrial transport via diffusion, no gene assigned.
- S-Adenosyl-L-methionine [cytosol] <=> S-Adenosyl-L-methionine [mitochondria]. S-Adenosyl-L-methionine reversible transport, mitochondrial, no gene assigned.
- Indole-3-acetate [cytosol] <=> Indole-3-acetate [mitochondria]. indole-3-acetate mitochondrial transport via diffusion, no gene assigned.
- Glycine [cytosol] + H+ [cytosol] <=> Glycine [mitochondria] + H+ [mitochondria]. glycine mitochondrial transport via proton symport, no gene assigned.
- H+ [mitochondria] + L-Methionine [mitochondria] <=> H+ [cytosol] + L-Methionine [cytosol]. methionine mitochondrial transport via proton symport, no gene assigned.
- 7,8-Dihydrofolate [cytosol] <=> 7,8-Dihydrofolate [mitochondria]. dihydrofolate reversible mitochondrial transport, no gene assigned.
- all-trans-Octaprenyl diphosphate (5 repeating units) [cytosol] <=> all-trans-Octaprenyl diphosphate (5 repeating units) [mitochondria]. all-trans-Octaprenyl diphosphate, no gene assigned.
- cis-octadec-11-enoyl-[acyl-carrier protein] (n-C18:1) [mitochondria] => cis-octadec-11-enoyl-[acyl-carrier protein] (n-C18:1) [cytosol]. fatty-acyl-ACP mitochondrial transport, no gene assigned.
- H+ [cytosol] + Ornithine [mitochondria] <=> H+ [mitochondria] + Ornithine [cytosol]. ornithine mitochondrial transport via proton antiport, no gene assigned.
- O-Acetylcarnitine [cytosol] + L-Carnitine [mitochondria] => O-Acetylcarnitine [mitochondria] + L-Carnitine [cytosol]. carnithine-acetylcarnithine carrier, mitochondrial, no gene assigned.
- Adenine [cytosol] <=> Adenine [mitochondria]. adenine reversible transport, mitochondria, no gene assigned.
- O-Acetylcarnitine [cytosol] => O-Acetylcarnitine [mitochondria]. O-acetylcarnintine transport into mitochondria via diffusion, no gene assigned.
- H+ [mitochondria] + L-Histidine [mitochondria] <=> H+ [cytosol] + L-Histidine [cytosol]. histidine mitochondrial transport via proton symport, no gene assigned.
- 3-Hexaprenyl-4-hydroxybenzoate [cytosol] <=> 3-Hexaprenyl-4-hydroxybenzoate [mitochondria]. _3-Octaprenyl-4-hydroxybenzoate mitochondrial transport, no gene assigned.
- Myristoyl-ACP (n-C14:0ACP) [mitochondria] => Myristoyl-ACP (n-C14:0ACP) [cytosol]. fatty-acyl-ACP mitochondrial transport, no gene assigned.
- H+ [cytosol] + L-Valine [cytosol] <=> H+ [mitochondria] + L-Valine [mitochondria]. Valine reversible mitochondrial transport via proton symport, no gene assigned.
- S-Adenosyl-L-homocysteine [cytosol] <=> S-Adenosyl-L-homocysteine [mitochondria]. S-adenosyl-L-homocysteine reversible transport, mitochondrial, no gene assigned.
- phosphatidylethanolamine, yeast-specific [cytosol] <=> phosphatidylethanolamine, yeast-specific [mitochondria]. phosphatidylethanolamine mitochondrial transport, yeast-specific, no gene assigned.
- Octadecynoyl-ACP (n-C18:2ACP) [mitochondria] => Octadecynoyl-ACP (n-C18:2ACP) [cytosol]. fatty-acyl-ACP mitochondrial transport, no gene assigned.
- 4-Hydroxy-2-oxoglutarate [cytosol] <=> 4-Hydroxy-2-oxoglutarate [mitochondria]. _4-hydroxy-2-oxoglutarate mitochondrial transport via diffusion, no gene assigned.
- Phosphatidate, yeast-specific [cytosol] <=> Phosphatidate, yeast-specific [mitochondria]. phosphatidate reversible transport, mitochondrial, yeast-specific, no gene assigned.
- Glycolaldehyde [cytosol] <=> Glycolaldehyde [mitochondria]. glycoaldehyde mitochondrial transport, no gene assigned.
- Acetate [cytosol] <=> Acetate [mitochondria]. acetate transport, mitochondrial, no gene assigned.
- 3-Methyl-2-oxobutanoate [cytosol] <=> 3-Methyl-2-oxobutanoate [mitochondria]. _3-methyl-2-oxobutanoate transport, diffusion, mitochondrial, no gene assigned.
- phosphatidylserine, yeast-specific [cytosol] <=> phosphatidylserine, yeast-specific [mitochondria]. phosphatidylserine mitochondrial  transport, yeast-specific, no gene assigned.
- L-Proline [cytosol] <=> L-Proline [mitochondria]. L-proline transport, mitochondrial, no gene assigned.
- H+ [cytosol] + L-Tyrosine [cytosol] <=> H+ [mitochondria] + L-Tyrosine [mitochondria]. tyrosine mitochondrial transport via proton symport, no gene assigned.
- Indole-3-acetaldehyde [cytosol] <=> Indole-3-acetaldehyde [mitochondria]. indole-3-acetaldehyde mitochondrial transport via diffusion, no gene assigned.
- 5-Methyltetrahydrofolate [cytosol] <=> 5-Methyltetrahydrofolate [mitochondria]. _5-Methyltetrahydrofolate mitochondrial transport via diffusion, no gene assigned.
- 4-Aminobutanal [cytosol] <=> 4-Aminobutanal [mitochondria]. _4-aminobutanal mitochondrial transport via diffusion, no gene assigned.
- Ammonium [cytosol] <=> Ammonium [mitochondria]. NH3 mitochondrial transport, no gene assigned.
- 4-Aminobenzoate [cytosol] <=> 4-Aminobenzoate [mitochondria]. _4-Aminobenzoate mitochondrial transport via diffusion, no gene assigned.
- Guanine [cytosol] <=> Guanine [mitochondria]. guanine mitochondrial transport via diffusion, no gene assigned.
- Dihydroneopterin [cytosol] <=> Dihydroneopterin [mitochondria]. dhnpt mitochondrial transport (EC 5.1.99.), no gene assigned.
- 5-Phospho-alpha-D-ribose 1-diphosphate [cytosol] <=> 5-Phospho-alpha-D-ribose 1-diphosphate [mitochondria]. PRPP reversible transport, mitochondrial, no gene assigned.
- H+ [cytosol] + D-Lactate [cytosol] <=> H+ [mitochondria] + D-Lactate [mitochondria]. D-lactate transport, mitochondrial, no gene assigned.
- (R)-Pantoate [cytosol] <=> (R)-Pantoate [mitochondria]. pantothenate mitochondrial transport, no gene assigned.
- 2-Octaprenyl-6-methoxyphenol (5 repeating units) [cytosol] <=> 2-Octaprenyl-6-methoxyphenol (5 repeating units) [mitochondria]. _2-Octaprenyl-6-methoxyprenol mitochondrial transport, no gene assigned.